One subsystem of AGORA2 Prevotella copri ERR1022397, a genome-scale metabolic model of Prevotella copri ERR1022397, version 2.01: 46 reactions and 22 genes.
Reactions are grouped by the subsystem they have in other AGORA2 strains.

reaction | equation | compartment | EC | gene rule | PMID
2,3-Cyclic UMP 3-nucleotidohydrolase | 2,3-cyclic UMP(1-) + H2O => 3-UMP(2-) + H+ | cytoplasm | 3.1.4.16 | ERR1022397.contigs.RAST.CDS.886 | -
2,3-Cyclic CMP 3-nucleotidohydrolase | 2,3-Cyclic CMP + H2O => 3-cmp + H+ | cytoplasm | 3.1.4.16 | ERR1022397.contigs.RAST.CDS.886 | -
2,3-Cyclic AMP 3-nucleotidohydrolase | 2,3-Cyclic AMP + H2O => 3-AMP(2-) + H+ | cytoplasm | 3.1.4.16 | ERR1022397.contigs.RAST.CDS.886 | -
2,3-Cyclic GMP 3-nucleotidohydrolase | 2,3-Cyclic GMP + H2O => 3-GMP + H+ | cytoplasm | 3.1.4.16 | ERR1022397.contigs.RAST.CDS.886 | -
Adenylate Kinase | AMP + ATP <=> 2 ADP | cytoplasm | 2.7.4.3 | ERR1022397.contigs.RAST.CDS.1948 | -
ADPribose Diphosphatase | ADPribose + H2O => AMP + 2 H+ + alpha-D-Ribose 5-phosphate | cytoplasm | 3.6.1.13 | ERR1022397.contigs.RAST.CDS.700 | -
Adenylosuccinate Synthase | L-aspartate + GTP + IMP => N6-(1,2-Dicarboxyethyl)-AMP + GDP + 2 H+ + phosphate | cytoplasm | 6.3.4.4 | ERR1022397.contigs.RAST.CDS.2761 | -
3, 5-Bisphosphate Nucleotidase | H2O + adenosine 3,5-bismonophosphate(4-) => AMP + phosphate | cytoplasm | 3.1.3.7, 3.1.3.97 | - | -
ATPcytidine 5-Phosphotransferase | ATP + Cytidine => ADP + CMP + H+ | cytoplasm | 2.7.1.213, 2.7.1.48 | ERR1022397.contigs.RAST.CDS.963 or ERR1022397.contigs.RAST.CDS.2542 | -
cytidine kinase (GTP) | Cytidine + GTP => CMP + GDP + H+ | cytoplasm | 2.7.1.213, 2.7.1.48 | ERR1022397.contigs.RAST.CDS.963 or ERR1022397.contigs.RAST.CDS.2542 | -
ITPcytidine 5-phosphotransferase | Cytidine + ITP(3-) => CMP + H+ + IDP(3-) | cytoplasm | 2.7.4.14 | ERR1022397.contigs.RAST.CDS.2288 or ERR1022397.contigs.RAST.CDS.1209 | -
Cytidylate Kinase (CMP) | ATP + CMP <=> ADP + CDP | cytoplasm | 2.7.4.14, 2.7.4.25 | ERR1022397.contigs.RAST.CDS.1209 or ERR1022397.contigs.RAST.CDS.2288 | -
Cytidylate Kinase (dCMP) | ATP + dCMP <=> ADP + dCDP | cytoplasm | 2.7.4.13, 2.7.4.14, 2.7.4.25 | ERR1022397.contigs.RAST.CDS.1209 or ERR1022397.contigs.RAST.CDS.2288 | -
Deoxyuridine Kinase (ATP:Deoxyuridine) | ATP + Deoxyuridine => ADP + dUMP + H+ | cytoplasm | 2.7.1.145, 2.7.1.21 | ERR1022397.contigs.RAST.CDS.2143 | -
Thymidylate Synthase | dUMP + 5,10-Methylenetetrahydrofolate => 7,8-Dihydrofolate + dTMP | cytoplasm | 2.1.1.45 | - | -
DTMP Kinase | ATP + dTMP => ADP + dTDP | cytoplasm | 2.7.4.12, 2.7.4.13, 2.7.4.9 | - | -
Nucleoside-Diphosphate Kinase (ATP:dTDP) | ATP + dTDP <=> ADP + dTTP | cytoplasm | 2.7.4.6 | - | -
Deoxyuridine Phosphorylase | Deoxyuridine + phosphate <=> 2-Deoxy-D-ribose 1-phosphate + uracil | cytoplasm | 2.4.2.1, 2.4.2.2, 2.4.2.3, 2.4.2.4 | ERR1022397.contigs.RAST.CDS.1840 or ERR1022397.contigs.RAST.CDS.3150 | -
IMP Dehydrogenase | H2O + IMP + NAD+ => H+ + NADH + Xanthosine 5-phosphate | cytoplasm | 1.1.1.205 | ERR1022397.contigs.RAST.CDS.1619 | -
GMP Synthase | ATP + L-glutamine + H2O + Xanthosine 5-phosphate => AMP + L-glutamate + GMP + 2 H+ + Diphosphate | cytoplasm | 6.3.5.2 | ERR1022397.contigs.RAST.CDS.2119 | -
Guanylate Kinase (GMP:ATP) | ATP + GMP <=> ADP + GDP | cytoplasm | 2.7.4.8 | ERR1022397.contigs.RAST.CDS.1573 | -
guanylate kinase (GMPdATP) | dATP + GMP <=> dADP + GDP | cytoplasm | 2.7.4.8 | ERR1022397.contigs.RAST.CDS.1573 | -
ATP:AMP Phosphotransferase Ec:2.7.4.11 | ATP + dAMP(2-) <=> ADP + dADP | cytoplasm | 2.7.4.11 | ERR1022397.contigs.RAST.CDS.1948 | -
5-Nucleotidase (GMP) | GMP + H2O => Guanosine + phosphate | cytoplasm | 3.1.3.5 | ERR1022397.contigs.RAST.CDS.1957 or ERR1022397.contigs.RAST.CDS.886 or ERR1022397.contigs.RAST.CDS.1958 | -
5-Nucleotidase (XMP) | H2O + Xanthosine 5-phosphate => phosphate + xanthosine | cytoplasm | 3.1.3.5 | ERR1022397.contigs.RAST.CDS.1958 or ERR1022397.contigs.RAST.CDS.886 or ERR1022397.contigs.RAST.CDS.1957 | -
Purine-Nucleoside Phosphorylase (Xanthosine) | phosphate + xanthosine <=> alpha-D-Ribose 1-phosphate + Xanthine | cytoplasm | 2.4.2.-, 2.4.2.1 | ERR1022397.contigs.RAST.CDS.3150 or ERR1022397.contigs.RAST.CDS.1840 | -
Purine-Nucleoside Phosphorylase (Adenosine) | Adenosine + phosphate <=> Adenine + alpha-D-Ribose 1-phosphate | cytoplasm | 2.4.2.1 | ERR1022397.contigs.RAST.CDS.1840 or ERR1022397.contigs.RAST.CDS.3150 | -
Nucleoside-Diphosphate Kinase (ATP:GDP) | ATP + GDP <=> ADP + GTP | cytoplasm | 2.7.4.6 | - | -
Nucleoside-Diphosphate Kinase (ATP:UDP) | ATP + UDP <=> ADP + UTP | cytoplasm | 2.7.4.6 | - | -
CTP Synthase (NH3) | ATP + Ammonium + UTP => ADP + CTP + 2 H+ + phosphate | cytoplasm | 6.3.4.2 | ERR1022397.contigs.RAST.CDS.772 | -
ribonucleoside-triphosphate reductase (CTP) | CTP + Reduced thioredoxin => dCTP + H2O + Oxidized thioredoxin | cytoplasm | 1.17.4.2 | ERR1022397.contigs.RAST.CDS.58 | -
UTPcytidine 5-phosphotransferase | Cytidine + UTP => CMP + H+ + UDP | cytoplasm | 2.7.1.48 | ERR1022397.contigs.RAST.CDS.963 or ERR1022397.contigs.RAST.CDS.2542 | -
ribonucleoside-triphosphate reductase (UTP) | Reduced thioredoxin + UTP => dUTP + H2O + Oxidized thioredoxin | cytoplasm | 1.17.4.2 | ERR1022397.contigs.RAST.CDS.58 | -
5-Nucleotidase (AMP) | AMP + H2O => Adenosine + phosphate | cytoplasm | 3.1.3.5 | ERR1022397.contigs.RAST.CDS.1958 or ERR1022397.contigs.RAST.CDS.1957 or ERR1022397.contigs.RAST.CDS.886 | -
guanosine-3,5-bis(diphosphate) 3-diphosphatase | H2O + Guanosine 3,5-bis(diphosphate) => GDP + Diphosphate | cytoplasm | 3.1.7.2 | ERR1022397.contigs.RAST.CDS.1229 | -
ribonucleoside-triphosphate reductase (ATP) | ATP + Reduced thioredoxin => dATP + H2O + Oxidized thioredoxin | cytoplasm | 1.17.4.2 | ERR1022397.contigs.RAST.CDS.58 | -
ribonucleoside-triphosphate reductase (GTP) | GTP + Reduced thioredoxin => dGTP + H2O + Oxidized thioredoxin | cytoplasm | 1.17.4.2 | ERR1022397.contigs.RAST.CDS.58 | -
Nucleoside triphosphate tripolyhydrolase | dGTP + H2O => Deoxyguanosine + triphosphate(5-) | cytoplasm | 3.1.5.1 | ERR1022397.contigs.RAST.CDS.2858 | -
ATP:Deoxyguanosine 5-Phosphotransferase | ATP + Deoxyguanosine => ADP + dGMP + H+ | cytoplasm | 2.7.1.113 | (ERR1022397.contigs.RAST.CDS.2097 or ERR1022397.contigs.RAST.CDS.2096) and (ERR1022397.contigs.RAST.CDS.2097 or ERR1022397.contigs.RAST.CDS.2096) | -
Deoxyguanylate Kinase (dGMP:ATP) | ATP + dGMP <=> ADP + dGDP | cytoplasm | 2.7.4.12, 2.7.4.13, 2.7.4.8 | ERR1022397.contigs.RAST.CDS.1573 | -
5-Nucleotidase (dGMP) | dGMP + H2O => Deoxyguanosine + phosphate | cytoplasm | 3.1.3.5, 3.1.3.89 | ERR1022397.contigs.RAST.CDS.1958 or ERR1022397.contigs.RAST.CDS.886 or ERR1022397.contigs.RAST.CDS.1957 | -
adenylate kinase (Inorganic triphosphate) | AMP + triphosphate(5-) <=> ADP + Diphosphate | cytoplasm | 2.7.4.3 | ERR1022397.contigs.RAST.CDS.1948 | -
Thymidine Kinase (ATP:Thymidine) | ATP + Thymidine => ADP + dTMP + H+ | cytoplasm | 2.7.1.145, 2.7.1.21 | ERR1022397.contigs.RAST.CDS.2143 | -
uridylate kinase (UMP) | ATP + UMP => ADP + UDP | cytoplasm | 2.7.4.22 | - | -
Deoxyadenosine Kinase | ATP + 2-deoxyadenosine => ADP + dAMP(2-) + H+ | cytoplasm | 2.7.1.145, 2.7.1.74, 2.7.1.76 | (ERR1022397.contigs.RAST.CDS.2097 or ERR1022397.contigs.RAST.CDS.2096) and (ERR1022397.contigs.RAST.CDS.2097 or ERR1022397.contigs.RAST.CDS.2096) | -
5-Nucleotidase (dAMP) | dAMP(2-) + H2O => 2-deoxyadenosine + phosphate | cytoplasm | 3.1.3.5, 3.1.3.89 | ERR1022397.contigs.RAST.CDS.1958 or ERR1022397.contigs.RAST.CDS.1957 or ERR1022397.contigs.RAST.CDS.886 | -

Genes: ERR1022397.contigs.RAST.CDS.886, ERR1022397.contigs.RAST.CDS.1948, ERR1022397.contigs.RAST.CDS.700, ERR1022397.contigs.RAST.CDS.2761, ERR1022397.contigs.RAST.CDS.772, ERR1022397.contigs.RAST.CDS.963, ERR1022397.contigs.RAST.CDS.2542, ERR1022397.contigs.RAST.CDS.2288, ERR1022397.contigs.RAST.CDS.1209, ERR1022397.contigs.RAST.CDS.2097, ERR1022397.contigs.RAST.CDS.2096, ERR1022397.contigs.RAST.CDS.1573, ERR1022397.contigs.RAST.CDS.2143, ERR1022397.contigs.RAST.CDS.1840, ERR1022397.contigs.RAST.CDS.3150, ERR1022397.contigs.RAST.CDS.2119, ERR1022397.contigs.RAST.CDS.1619, ERR1022397.contigs.RAST.CDS.1958, ERR1022397.contigs.RAST.CDS.1957, ERR1022397.contigs.RAST.CDS.2858, ERR1022397.contigs.RAST.CDS.1229, ERR1022397.contigs.RAST.CDS.58

Subsystem: Nucleotide interconversion